Glycine, serine, alanine, and threonine metabolism in Butyricimonas synergistica DSM 23225
Subsystem of AGORA 1.03 Butyricimonas synergistica DSM 23225, a genome-scale metabolic model of Butyricimonas synergistica DSM 23225. It holds 15 reactions and 19 genes.

- L-aspartate(1-) + ATP => 4-Phospho-L-aspartate + ADP in the cytosol. aspartate kinase, irreversible, encoded by 1121129.3.peg.2377 or 1121129.3.peg.2438.
- L-Aspartate 4-semialdehyde + NADP+ + phosphate <=> 4-Phospho-L-aspartate + H+ + NADPH in the cytosol. aspartate-semialdehyde dehydrogenase (EC 1.2.1.11), encoded by 1121129.3.peg.3438.
- L-homoserine + NAD+ <=> L-Aspartate 4-semialdehyde + H+ + NADH in the cytosol. homoserine dehydrogenase (NADH), no gene assigned.
- ATP + L-homoserine => ADP + H+ + O-phosphonato-L-homoserine(2-) in the cytosol. homoserine kinase (EC 2.7.1.39), no gene assigned.
- H2O + O-phosphonato-L-homoserine(2-) => phosphate + L-threonine in the cytosol. Threonine Synthase (EC 4.2.3.1), encoded by 1121129.3.peg.271.
- L-threonine <=> acetaldehyde + Glycine in the cytosol. Threonine Aldolase, encoded by 1121129.3.peg.62.
- Glycine + H+ + Lipoylprotein => S-Aminomethyldihydrolipoylprotein + CO2 in the cytosol. glycine-cleavage complex (EC 1.4.4.2), encoded by g.29568.CDS.1548.
- S-Aminomethyldihydrolipoylprotein + 5,6,7,8-Tetrahydrofolate => Dihydrolipolprotein + 5,10-Methylenetetrahydrofolate + Ammonium in the cytosol. glycine cleavage complex (EC 2.1.2.10), encoded by (g.29568.CDS.1888 and g.29568.CDS.3766) or g.29568.CDS.1761.
- Dihydrolipolprotein + NAD+ => H+ + Lipoylprotein + NADH in the cytosol. glycine-cleavage complex (EC 1.8.1.4), encoded by g.29568.CDS.2649 or (g.29568.CDS.1888 and g.29568.CDS.1548) or (unknown gene and g.29568.CDS.1888 and unknown gene).
- L-serine + 5,6,7,8-Tetrahydrofolate <=> Glycine + H2O + 5,10-Methylenetetrahydrofolate in the cytosol. Glycine Hydroxymethyltransferase, Reversible (EC 2.1.2.1), encoded by 1121129.3.peg.355.
- Acetyl-CoA + Glycine <=> L-2-amino-3-oxobutanoic acid + CoA in the cytosol. glycine C-acetyltransferase (EC 2.3.1.29, 2.3.1.37), encoded by 1121129.3.peg.1582 or 1121129.3.peg.2711.
- NAD+ + L-threonine => L-2-amino-3-oxobutanoic acid + H+ + NADH in the cytosol. L-threonine dehydrogenase (EC 1.1.1.103), encoded by 1121129.3.peg.2396.
- 3-Phospho-D-glycerate + NAD+ <=> 3-phosphonatooxypyruvate(3-) + H+ + NADH in the cytosol. 3-Phospho-D-glycerateNAD+ 2-oxidoreductase, encoded by 1121129.3.peg.1674 or 1121129.3.peg.3260 or 1121129.3.peg.3902.
- 3-phosphonatooxypyruvate(3-) + L-glutamate(1-) => 2-Oxoglutarate + O-Phospho-L-serine in the cytosol. Phosphoserine Transaminase (EC 2.6.1.52), encoded by 1121129.3.peg.1056 or 1121129.3.peg.3901.
- H2O + O-Phospho-L-serine => phosphate + L-serine in the cytosol. Phosphoserine Phosphatase (L-Serine) (EC 3.1.3.3), no gene assigned.